Purine and Pyrimidine Biosynthesis in Lactobacillus gastricus DSM 16045
Subsystem of EMBL GEMs Lactobacillus gastricus DSM 16045, a genome-scale metabolic model of Lactobacillus gastricus DSM 16045. It holds 20 reactions and 22 genes.
The model file names no subsystems; reactions are grouped by the subsystem or pathway that their identifiers have in BiGG, VMH, KEGG or MetaCyc, so a group may be only a fragment of its pathway.

- L-Aspartate + GTP + IMP => N6-(1,2-Dicarboxyethyl)-AMP + GDP + 2 H+ + Phosphate in the cytosol. Adenylosuccinate synthase (EC 6.3.4.4), encoded by WP_007122730.1.
- N6-(1,2-Dicarboxyethyl)-AMP <=> AMP + Fumarate in the cytosol. Adenylsuccinate lyase (EC 4.3.2.2), encoded by WP_056937402.1.
- (S)-2-[5-Amino-1-(5-phospho-D-ribosyl)imidazole-4-carboxamido]succinate <=> 5-Amino-1-(5-Phospho-D-ribosyl)imidazole-4-carboxamide + Fumarate in the cytosol. Adenylosuccinate lyase (EC 4.3.2.2), encoded by WP_056937402.1.
- 10-Formyltetrahydrofolate + 5-Amino-1-(5-Phospho-D-ribosyl)imidazole-4-carboxamide <=> 5-Formamido-1-(5-phospho-D-ribosyl)imidazole-4-carboxamide + 5,6,7,8-Tetrahydrofolate in the cytosol. Phosphoribosylaminoimidazolecarboxamide formyltransferase (EC 2.1.2.3), encoded by WP_056937410.1.
- 10-Formyltetrahydrofolate + N1-(5-Phospho-D-ribosyl)glycinamide <=> N2-Formyl-N1-(5-phospho-D-ribosyl)glycinamide + H+ + 5,6,7,8-Tetrahydrofolate in the cytosol. Phosphoribosylglycinamide formyltransferase (EC 2.1.2.2), encoded by WP_056937409.1.
- 5-amino-1-(5-phospho-D-ribosyl)imidazole + ATP + Bicarbonate => 5-phosphoribosyl-5-carboxyaminoimidazole + ADP + H+ + Phosphate in the cytosol. Phosphoribosylaminoimidazole carboxylase (EC 6.3.4.18), encoded by WP_056937321.1.
- 5-amino-1-(5-phospho-D-ribosyl)imidazole-4-carboxylate <=> 5-phosphoribosyl-5-carboxyaminoimidazole in the cytosol. Phosphoribosylaminoimidazole carboxylase (mutase rxn) (EC 5.4.99.18), encoded by WP_007122414.1.
- L-Aspartate + Carbamoyl phosphate => N-Carbamoyl-L-aspartate + H+ + Phosphate in the cytosol. Aspartate carbamoyltransferase (EC 2.1.3.2), encoded by WP_056937844.1.
- (S)-Dihydroorotate + H2O <=> N-Carbamoyl-L-aspartate + H+ in the cytosol. Dihydroorotase (EC 3.5.2.3), encoded by WP_056937843.1.
- ATP + L-Glutamine + H2O + UTP => ADP + CTP + L-Glutamate + 2 H+ + Phosphate in the cytosol. CTP synthase (glutamine) (EC 6.3.4.2), encoded by WP_056936535.1.
- (S)-Dihydroorotate + O2 => Hydrogen peroxide + Orotate in the cytosol. Dihydoorotic acid dehydrogenase  irreversible (EC 1.3.99.11), encoded by WP_056937524.1 and WP_056937840.1.
- Orotidine 5'-phosphate + Diphosphate <=> Orotate + 5-Phospho-alpha-D-ribose 1-diphosphate in the cytosol. Orotate phosphoribosyltransferase (EC 2.4.2.10), encoded by WP_056937044.1.
- L-Glutamine + H2O + 5-Phospho-alpha-D-ribose 1-diphosphate => L-Glutamate + Diphosphate + 5-Phospho-beta-D-ribosylamine in the cytosol. Glutamine phosphoribosyldiphosphate amidotransferase (EC 2.4.2.14), encoded by WP_056937407.1.
- ATP + Glycine + 5-Phospho-beta-D-ribosylamine <=> ADP + N1-(5-Phospho-D-ribosyl)glycinamide + H+ + Phosphate in the cytosol. Phosphoribosylglycinamide synthase (EC 6.3.4.13), encoded by WP_082601352.1.
- H2O + IMP + NAD+ => H+ + NADH + Xanthosine 5'-phosphate in the cytosol. IMP dehydrogenase (EC 1.1.1.205), encoded by WP_056937388.1.
- ATP + Ammonium + Xanthosine 5'-phosphate => AMP + GMP + 2 H+ + Diphosphate in the cytosol. GMP synthase (EC 6.3.5.2), encoded by WP_056937770.1.
- DATP + GMP <=> DADP + GDP in the cytosol. Guanylate kinase  GMPdATP (EC 2.7.4.8), encoded by WP_007122339.1 or WP_056936713.1.
- ATP + L-Glutamine + H2O + Xanthosine 5'-phosphate => AMP + L-Glutamate + GMP + 2 H+ + Diphosphate in the cytosol. GMP synthase (EC 6.3.5.2), encoded by WP_056936692.1 or WP_056937002.1 or WP_056937770.1.
- H+ + Orotidine 5'-phosphate => CO2 + UMP in the cytosol. Orotidine-5'-phosphate decarboxylase (EC 4.1.1.23), encoded by WP_056937045.1.
- 5-amino-1-(5-phospho-D-ribosyl)imidazole-4-carboxylate + L-Aspartate + ATP => (S)-2-[5-Amino-1-(5-phospho-D-ribosyl)imidazole-4-carboxamido]succinate + ADP + H+ + Phosphate in the cytosol. Phosphoribosylaminoimidazolesuccinocarboxamide synthase (EC 6.3.2.6), encoded by WP_056937403.1.